Ochrobactrum_A_rhizosphaerae_MAG_03_testmultiplegenomes (TheMEMOLab/SalmonMicrobialGenomeAtlas_SMGA): L-idonate degradation
Organism: an organism or community that the file does not name
3 reactions and 2 genes.
The model file names no subsystems; reactions are grouped by the subsystem or pathway that their identifiers have in BiGG, VMH, KEGG or MetaCyc, so a group may be only a fragment of its pathway.

1. D Gluconate NADP plus 5 oxidoreductase, EC 1.1.1.69
   NADP+ + D-Gluconate <-> H+ + NADPH + 5-Dehydro-D-gluconate  (cytosol)
   Genes: Ochrobactrum_A_rhizosphaerae_MAG_03__testmultiplegenomes.RAST.CDS.1185

2. L Idonate NAD oxidoreductase, EC 1.1.1.264, 1.1.1.366
   NAD+ + L-Idonate <-> H+ + NADH + 5-Dehydro-D-gluconate  (cytosol)
   Genes: Ochrobactrum_A_rhizosphaerae_MAG_03__testmultiplegenomes.RAST.CDS.1184

3. L idonate NADP oxidoreductase, EC 1.1.1.128, 1.1.1.264
   NADP+ + L-Idonate <-> H+ + NADPH + 5-Dehydro-D-gluconate  (cytosol)
   Genes: Ochrobactrum_A_rhizosphaerae_MAG_03__testmultiplegenomes.RAST.CDS.1184

Genes: Ochrobactrum_A_rhizosphaerae_MAG_03__testmultiplegenomes.RAST.CDS.1185, Ochrobactrum_A_rhizosphaerae_MAG_03__testmultiplegenomes.RAST.CDS.1184